AGORA2 Escherichia coli KTE94: Folate metabolism
Organism: Escherichia coli KTE94
29 reactions and 32 genes.

- chorismate + L-glutamine → 4-amino-4-deoxychorismate + L-glutamate in the cytosol. 4-amino-4-deoxychorismate synthase (EC 2.6.1.85), encoded by 1169368.3.1978_22.peg or 1169368.3.3751_21.peg. MetaNetX MNXR30623.
- 4-amino-4-deoxychorismate → 4-Aminobenzoate + H+ + Pyruvate in the cytosol. 4-aminobenzoate synthase (EC 4.1.3.38), encoded by 1169368.3.1270.peg. MetaNetX MNXR467.
- 2-Amino-4-hydroxy-6-hydroxymethyl-7,8-dihydropteridine + 4-Aminobenzoate → Dihydropteroate + H2O in the cytosol. dihydropteroate synthase (EC 2.5.1.15), encoded by (WGW_RS06870 or WP_000764750.1) or WP_000445244.1. MetaNetX MNXR1587.
- ATP + Dihydropteroate + L-glutamate → ADP + 7,8-Dihydrofolate + H+ + phosphate in the cytosol. dihydrofolate synthase (EC 6.3.2.12), encoded by 1169368.3.2561_11_19.peg. MetaNetX MNXR32670.
- 7,8-Dihydrofolate + NADP+ ⇌ Folate + NADPH in the cytosol. dihydrofolate reductase (EC 1.5.1.3), encoded by WGW_RS15430 or (WGW_RS22885 or WP_000624375.1). MetaNetX MNXR2269.
- 7,8-Dihydrofolate + H+ + NADPH ⇌ NADP+ + 5,6,7,8-Tetrahydrofolate in the cytosol. Dihydrofolate Reductase (EC 1.5.1.3), encoded by 1169368.3.167_12.peg. Rhea 15012; KEGG R00939; MetaNetX MNXR97401.
- 5-formyltetrahydrofolate(2-) + L-glutamate ⇌ H+ + N-Formyl-L-glutamate + 5,6,7,8-Tetrahydrofolate in the cytosol. 5-Formyltetrahydrofolate:L-glutamate N-formiminotransferase, encoded by WGW_RS06350 or WP_000004421.1.
- ATP + L-glutamate + 5,6,7,8-Tetrahydrofolate → ADP + H+ + phosphate + Tetrahydrofolyl-[Glu](2) in the cytosol. TetrahydrofolateL-glutamate gamma-ligase (ADP-forming) (EC 6.3.2.17), encoded by 1169368.3.2561_11_19.peg. MetaNetX MNXR82872.
- 5-Formiminotetrahydrofolate + L-glutamate ⇌ N-Formimidoyl-L-glutamate + H+ + 5,6,7,8-Tetrahydrofolate in the cytosol. Glutamate formiminotransferase (EC 2.1.2.5) @ Glutamate formyltransferase, encoded by WGW_RS06350 or WP_000004421.1. MetaNetX MNXR32839.
- Glycine + NAD+ + 5,6,7,8-Tetrahydrofolate → CO2 + 5,10-Methylenetetrahydrofolate + NADH + Ammonium in the cytosol. Glycine Cleavage System (EC 2.1.2.10), encoded by WGW_RS10910 or WP_001028625.1. MetaNetX MNXR83036.
- 5-Methyltetrahydrofolate + NADP+ ⇌ 2 H+ + 5,10-Methylenetetrahydrofolate + NADPH in the cytosol. methylenetetrahydrofolate reductase NADPH2 (EC 1.5.1.20), encoded by WGW_RS02945 or WP_000007515.1. MetaNetX MNXR3645.
- 5,10-Methylenetetrahydrofolate + NADP+ ⇌ 5,10-Methenyltetrahydrofolate + NADPH in the cytosol. Methylenetetrahydrofolate Dehydrogenase (NADP) (EC 1.5.1.5), encoded by WGW_RS20390 and WGW_RS20390. Rhea 22815; KEGG R01220; MetaNetX MNXR101749.
- 5-formyltetrahydrofolate(2-) + H+ ⇌ H2O + 5,10-Methenyltetrahydrofolate in the cytosol. aminomethyltransferase, encoded by WGW_RS10910 or WP_001028625.1. MetaNetX MNXR2272.
- H2O + 5,10-Methenyltetrahydrofolate ⇌ 10-Formyltetrahydrofolate + H+ in the cytosol. Methenyltetrahydrofolate Cyclohydrolase (EC 3.5.4.9), encoded by WGW_RS20390 and WGW_RS20390. Rhea 23703; KEGG R01655; MetaNetX MNXR101748.
- 10-Formyltetrahydrofolate + ATP + 4 L-glutamate → 10-formyltetrahydrofolate-[Glu](5) + ADP + 3 H2O + H+ + phosphate in the cytosol. Folylpolyglutamate Synthetase (10Fthf) (EC 6.3.2.17), encoded by WGW_RS11670 and WGW_RS11670. MetaNetX MNXR81305.
- 10-Formyltetrahydrofolate + H2O → Formate + H+ + 5,6,7,8-Tetrahydrofolate in the cytosol. formyltetrahydrofolate deformylase (EC 3.5.1.10), encoded by WP_000555849.1 or WGW_RS16860. MetaNetX MNXR2317.
- N2-Formyl-N1-(5-phospho-D-ribosyl)glycinamide + 2 H+ + 5,6,7,8-Tetrahydrofolate ⇌ N1-(5-Phospho-D-ribosyl)glycinamide + H2O + 5,10-Methenyltetrahydrofolate in the cytosol. rxn03005, encoded by WGW_RS10910 or WP_001028625.1.
- 2-Amino-4-hydroxy-6-hydroxymethyl-7,8-dihydropteridine diphosphate + 4-Aminobenzoate → Dihydropteroate + Diphosphate in the cytosol. dihydropteroate synthase (EC 2.5.1.15), encoded by 1169368.3.3571.peg. MetaNetX MNXR69004.
- 7,8-dihydroneopterin 3-triphosphate(4-) + 3 H2O → Dihydroneopterin + 2 H+ + 3 phosphate in the cytosol. alkaline phosphatase (Dihydroneopterin) (EC 3.1.3.1), encoded by WGW_RS21270 or WP_001295821.1. MetaNetX MNXR603.
- Dihydroneopterin → 2-Amino-4-hydroxy-6-hydroxymethyl-7,8-dihydropteridine + glycolaldehyde in the cytosol. dihydroneopterin aldolase (EC 4.1.2.25), encoded by 1169368.3.3436_7.peg. MetaNetX MNXR1567.
- 2-Amino-4-hydroxy-6-hydroxymethyl-7,8-dihydropteridine + ATP → 2-Amino-4-hydroxy-6-hydroxymethyl-7,8-dihydropteridine diphosphate + AMP + H+ in the cytosol. 2-amino-4-hydroxy-6-hydroxymethyldihydropteridine diphosphokinase (EC 2.7.6.3), encoded by 1169368.3.268.peg. MetaNetX MNXR55638.
- meso-2,6-Diaminoheptanedioate + H2O + NADP+ ⇌ H+ + L-2-Amino-6-oxopimelate + NADPH + Ammonium in the cytosol. Meso-diaminopimelate D-dehydrogenase (EC 1.4.1.16), encoded by 1169368.3.3183.peg. MetaNetX MNXR93769.
- 7,8-dihydroneopterin 3-triphosphate(4-) + H2O → Dihydroneopterin monophosphate + H+ + Diphosphate in the cytosol. Dihydroneopterin triphosphate pyrophosphatase (EC 3.6.1.-), no gene assigned. MetaNetX MNXR1717.
- Dihydroneopterin monophosphate + H2O → Dihydroneopterin + phosphate in the cytosol. Dihydroneopterin monophosphate dephosphorylase (EC 3.6.1.-), no gene assigned. MetaNetX MNXR1716.
- 5-formyltetrahydrofolate(2-) + ATP → ADP + 5,10-Methenyltetrahydrofolate + phosphate in the cytosol. 5-Formethyltetrahydrofolate Cyclo-Ligase (EC 6.3.3.2), encoded by WP_000192752.1 or WGW_RS08435. Rhea 10491; KEGG R02301; MetaNetX MNXR99668.
- GTP + H2O → Formamidopyrimidine nucleoside triphosphate in the cytosol. GTP 7, 8-8, 9-Dihydrolase (EC 3.5.4.16), encoded by WGW_RS12450 or (WGW_RS04345 or WP_001065680.1). MetaNetX MNXR2834.
- Formamidopyrimidine nucleoside triphosphate + H2O → 2,5-Diaminopyrimidine nucleoside triphosphate + Formate + H+ in the cytosol. Formamidopyrimidine Nucleoside Triphosphate 7, 8-8, 9-Dihydrolase (EC 3.5.4.16), encoded by WGW_RS12450 or (WP_001065680.1 or WGW_RS04345). MetaNetX MNXR85297.
- 2,5-Diaminopyrimidine nucleoside triphosphate → 2,5-Diamino-6-(5-triphosphoryl-3,4-trihydroxy-2-oxopentyl)- amino-4-oxopyrimidine in the cytosol. GTP 7, 8-8, 9-Dihydrolase (EC 3.5.4.16), encoded by WGW_RS12450 or (WGW_RS04345 or WP_001065680.1). MetaNetX MNXR74388.
- 7,8-dihydroneopterin 3-triphosphate(4-) + H2O → 2,5-Diamino-6-(5-triphosphoryl-3,4-trihydroxy-2-oxopentyl)- amino-4-oxopyrimidine in the cytosol. 2-Amino-4-Hydroxy-6- (Erythro-1, 2, 3-Trihydroxypropyl) Dihydropteridine Triphosphate 7, 8-8, 9-Dihydrolase (EC 3.5.4.16), encoded by WGW_RS12450 or (WGW_RS04345 or WP_001065680.1). MetaNetX MNXR74304.